(R)-cysteate degradation in an organism or community that the file does not name
Subsystem of ecoli_k12 (kshitijtandon/fisabio-gapseq-workshop), a genome-scale metabolic model of an organism or community that the file does not name. It holds 7 reactions and 2 genes.

1. L-Aspartate:2-oxoglutarate aminotransferase, EC 2.6.1.1
   2-Oxoglutarate + L-Aspartate ⇌ L-Glutamate + Oxaloacetate  (cytosol)
   Genes: NP_415448.1 or NP_418478.1

2. L-Phenylalanine:2-oxoglutarate aminotransferase, EC 2.6.1.1, 2.6.1.57, 2.6.1.27
   2-Oxoglutarate + L-Phenylalanine ⇌ L-Glutamate + Phenylpyruvate  (cytosol)
   Genes: NP_415448.1 or NP_418478.1

3. L-Tyrosine:2-oxoglutarate aminotransferase, EC 2.6.1.1
   2-Oxoglutarate + L-Tyrosine ⇌ L-Glutamate + p-hydroxyphenylpyruvate  (cytosol)
   Genes: NP_415448.1 or NP_418478.1

4. L-Cysteine:2-oxoglutarate aminotransferase, EC 2.6.1.3
   2-Oxoglutarate + L-Cysteine ⇌ L-Glutamate + Mercaptopyruvate  (cytosol)
   Genes: NP_415448.1 or NP_418478.1

5. L-Cysteate:2-oxoglutarate aminotransferase, EC 2.6.1.1
   2-Oxoglutarate + L-Cysteate ⇌ L-Glutamate + 3-Sulfopyruvate  (cytosol)
   Genes: NP_415448.1 or NP_418478.1

6. 3-Sulfino-L-alanine:2-oxoglutarate aminotransferase, EC 2.6.1.1
   2-Oxoglutarate + 3-Sulfinoalanine ⇌ L-Glutamate + 3-Sulfinopyruvate  (cytosol)
   Genes: NP_415448.1 or NP_418478.1

7. L-erythro-4-Hydroxyglutamate:2-oxoglutarate aminotransferase, EC 2.6.1.1
   2-Oxoglutarate + (2S,4R)-2-amino-4-hydroxypentanedioate ⇌ L-Glutamate + (2R)-2-hydroxy-4-oxopentanedioate  (cytosol)
   Genes: NP_415448.1 or NP_418478.1

Genes: NP_415448.1, NP_418478.1